# Fluorobenzoate degradation - Bordetella bronchiseptica 253
KEGG pathway bbh00364
Organism: Bordetella bronchiseptica 253 (Prokaryotes > Bacteria > Betaproteobacteria > Bordetella)
Genes are placed on KEGG's reference pathway by orthology. The organism may not use every step.
Class: Metabolism > Xenobiotics biodegradation and metabolism

[Reactions]
- 2-Bromomaleylacetate => 2-Maleylacetate. 2-Bromomaleylacetate + NADH + H+ <=> 2-Maleylacetate + NAD+ + Bromide (R07781, EC 1.3.1.32). Catalysed by maleylacetate reductase: BN112_0594.
- 2-Fluorobenzoate => 2-Fluorocyclohexadiene-cis,cis-1,2-diol-1-carboxylate. 2-Fluorobenzoate + NADH + H+ + Oxygen <=> 2-Fluorocyclohexadiene-cis,cis-1,2-diol-1-carboxylate + NAD+ (R08100, EC 1.14.12.10). Catalysed by benzoate/toluate 1,2-dioxygenase reductase component: BN112_2708.
- 2-Fluorobenzoate => 6-Fluorocyclohexadiene-cis,cis-1,2-diol-1-carboxylate. 2-Fluorobenzoate + NADH + H+ + Oxygen <=> 6-Fluorocyclohexadiene-cis,cis-1,2-diol-1-carboxylate + NAD+ (R08101, EC 1.14.12.10). Catalysed by benzoate/toluate 1,2-dioxygenase reductase component: BN112_2708.
- 5-Fluoromuconolactone => 2-Maleylacetate. 5-Fluoromuconolactone + H2O <=> 2-Maleylacetate + Hydrofluoric acid (R08120, EC 3.1.1.45). Catalysed by carboxymethylenebutenolidase: BN112_1039, BN112_0518, BN112_2127.
- 4-Fluoromuconolactone => 2-Maleylacetate. 4-Fluoromuconolactone + H2O <=> 2-Maleylacetate + Hydrofluoric acid (R08121, EC 3.1.1.45). Catalysed by carboxymethylenebutenolidase: BN112_1039, BN112_0518, BN112_2127.
- 3-Fluorobenzoate => 3-Fluorocyclohexadiene-cis,cis-1,2-diol-1-carboxylate. 3-Fluorobenzoate + NADH + Oxygen + H+ <=> 3-Fluorocyclohexadiene-cis,cis-1,2-diol-1-carboxylate + NAD+ (R08108, EC 1.14.12.10). Catalysed by benzoate/toluate 1,2-dioxygenase reductase component: BN112_2708.
- 3-Fluorobenzoate => 5-Fluorocyclohexadiene-cis,cis-1,2-diol-1-carboxylate. 3-Fluorobenzoate + NADH + H+ + Oxygen <=> 5-Fluorocyclohexadiene-cis,cis-1,2-diol-1-carboxylate + NAD+ (R08109, EC 1.14.12.10). Catalysed by benzoate/toluate 1,2-dioxygenase reductase component: BN112_2708.
- 4-Fluorobenzoate => 4-Fluorocyclohexadiene-cis,cis-1,2-diol-1-carboxylate. 4-Fluorobenzoate + NADH + H+ + Oxygen <=> 4-Fluorocyclohexadiene-cis,cis-1,2-diol-1-carboxylate + NAD+ (R08110, EC 1.14.12.10). Catalysed by benzoate/toluate 1,2-dioxygenase reductase component: BN112_2708.
